Pathway: 2-Oxocarboxylic acid metabolism - Aeropyrum camini
KEGG pathway acj01210
Organism: Aeropyrum camini (Prokaryotes > Archaea > Thermoproteota > Aeropyrum)
Genes are placed on KEGG's reference pathway by orthology. The organism may not use every step.
Only part of this genome's gene assignments is listed here.
Class: Pathway map

2-Oxocarboxylic acids, also called 2-oxo acids and alpha-keto acids, are the most elementary set of metabolites that includes pyruvate (2-oxopropanoate), 2-oxobutanoate, oxaloacetate (2-oxosuccinate) and 2-oxoglutarate. This diagram illustrates the architecture of chain extension and modification reaction modules for 2-oxocarboxylic acids. The chain extension module RM001 is a tricarboxylic pathway where acetyl-CoA derived carbon is used to extend the chain length by one. The chain modification modules RM002 (including RM032) and RM033, together with a reductive amination step (RC00006 or RC00036), generate basic and branched-chain amino acids, respectively. The modification module RM030 is used in the biosynthesis of glucosinolates, a class of plant secondary metabolites, for conversion to oxime followed by addition of thio-glucose moiety. Furthermore, the chain extension from 2-oxoadipate to 2-oxosuberate is followed by coenzyme B biosynthesis in methonogenic archaea.

Citrate cycle, first carbon oxidation, oxaloacetate => 2-oxoglutarate (module M00010, complete in this genome):
1) Oxaloacetate + Acetyl-CoA => Citrate. Citrate + CoA <=> Acetyl-CoA + H2O + Oxaloacetate (R00351, EC 2.3.3.5). Catalysed by 2-methylcitrate synthase: gltA (ACAM_1071).
2) Citrate => Isocitrate. Citrate <=> cis-Aconitate + H2O (R01325, EC 4.2.1.3). Catalysed by aconitate hydratase A / 2-methylisocitrate dehydratase: citB (ACAM_1017). Then: Isocitrate <=> cis-Aconitate + H2O (R01900, EC 4.2.1.3). Catalysed by aconitate hydratase A / 2-methylisocitrate dehydratase: citB. Alternatively: Citrate <=> Isocitrate (R01324, EC 4.2.1.3). Catalysed by aconitate hydratase A / 2-methylisocitrate dehydratase: citB.
3) Isocitrate => 2-Oxoglutarate. Isocitrate + NADP+ <=> Oxalosuccinate + NADPH + H+ (R01899, EC 1.1.1.42). Catalysed by isocitrate dehydrogenase: ACAM_0511. Then: Oxalosuccinate <=> 2-Oxoglutarate + CO2 (R00268, EC 1.1.1.42). Catalysed by isocitrate dehydrogenase: ACAM_0511. Alternatively: Isocitrate + NADP+ <=> 2-Oxoglutarate + CO2 + NADPH + H+ (R00267, EC 1.1.1.42). Catalysed by isocitrate dehydrogenase: ACAM_0511.

Lysine biosynthesis, mediated by LysW, 2-aminoadipate => lysine (module M00031, complete in this genome):
1) L-2-Aminoadipate => LysW-gamma-L-alpha-aminoadipate. L-2-Aminoadipate + alpha-Aminoadipate carrier protein LysW + ATP <=> LysW-gamma-L-alpha-aminoadipate + ADP + Orthophosphate (R09775, EC 6.3.2.43). Catalysed by [lysine-biosynthesis-protein LysW]---L-2-aminoadipate ligase: lysX (ACAM_0923).
2) LysW-gamma-L-alpha-aminoadipate => LysW-gamma-L-alpha-aminoadipyl 6-phosphate. LysW-gamma-L-alpha-aminoadipate + ATP <=> LysW-gamma-L-alpha-aminoadipyl 6-phosphate + ADP (R09776, EC 2.7.2.17). Catalysed by [amino group carrier protein]-L-2-aminoadipate/L-glutamate 6-kinase: lysZ (ACAM_0920).
3) LysW-gamma-L-alpha-aminoadipyl 6-phosphate => LysW-gamma-L-alpha-aminoadipate 6-semialdehyde. LysW-gamma-L-alpha-aminoadipyl 6-phosphate + NADPH + H+ <=> LysW-gamma-L-alpha-aminoadipate 6-semialdehyde + NADP+ + Orthophosphate (R09777, EC 1.2.1.103). Catalysed by [amino group carrier protein]-6-phospho-L-2-aminoadipate/5-phospho-L-glutamate reductase: ACAM_0921.
4) LysW-gamma-L-alpha-aminoadipate 6-semialdehyde => LysW-gamma-L-lysine. LysW-gamma-L-alpha-aminoadipate 6-semialdehyde + L-Glutamate <=> LysW-gamma-L-lysine + 2-Oxoglutarate (R09778, EC 2.6.1.118). Catalysed by [amino-group carrier protein]-gamma-(L-lysyl/L-ornithyl)-L-glutamate aminotransferase: lysJ (ACAM_0924).
5) LysW-gamma-L-lysine => L-Lysine. LysW-gamma-L-lysine + H2O <=> L-Lysine + alpha-Aminoadipate carrier protein LysW (R09779, EC 3.5.1.130). Catalysed by [amino group carrier protein]-lysine/ornithine hydrolase: lysK (ACAM_0925).

Ornithine biosynthesis, mediated by LysW, glutamate => ornithine (module M00763, partly present):
1) L-Glutamate => LysW-L-glutamate. Reaction R10929.
2) LysW-L-glutamate => LysW-L-glutamyl 5-phosphate. LysW-L-glutamate + ATP <=> LysW-L-glutamyl 5-phosphate + ADP (R10930, EC 2.7.2.19). Catalysed by [amino group carrier protein]-L-2-aminoadipate/L-glutamate 6-kinase: lysZ.
3) LysW-L-glutamyl 5-phosphate => LysW-L-glutamate 5-semialdehyde. LysW-L-glutamyl 5-phosphate + NADPH + H+ <=> LysW-L-glutamate 5-semialdehyde + NADP+ + Orthophosphate (R10931, EC 1.2.1.106). Catalysed by [amino group carrier protein]-6-phospho-L-2-aminoadipate/5-phospho-L-glutamate reductase: ACAM_0921.
4) LysW-L-glutamate 5-semialdehyde => LysW-L-ornithine. LysW-L-glutamate 5-semialdehyde + L-Glutamate <=> LysW-L-ornithine + 2-Oxoglutarate (R10932, EC 2.6.1.-). Catalysed by [amino-group carrier protein]-gamma-(L-lysyl/L-ornithyl)-L-glutamate aminotransferase: lysJ.
5) LysW-L-ornithine => L-Ornithine. LysW-L-ornithine + H2O <=> L-Ornithine + alpha-Aminoadipate carrier protein LysW (R10933, EC 3.5.1.132). Catalysed by [amino group carrier protein]-lysine/ornithine hydrolase: lysK.

Further reactions:
  Pyruvate => (S)-2-Acetolactate. (S)-2-Acetolactate + CO2 <=> 2 Pyruvate (R00226, EC 2.2.1.6). Catalysed by acetolactate synthase I/II/III large subunit: ACAM_1581.
  (R)-2,3-Dihydroxy-3-methylbutanoate => 3-Methyl-2-oxobutanoic acid. (R)-2,3-Dihydroxy-3-methylbutanoate <=> 3-Methyl-2-oxobutanoic acid + H2O (R04441, EC 4.2.1.9). Catalysed by dihydroxy-acid dehydratase: ilvD (ACAM_0008).
  2-Oxobutanoate => (S)-2-Aceto-2-hydroxybutanoate. Pyruvate + 2-Oxobutanoate <=> (S)-2-Aceto-2-hydroxybutanoate + CO2 (R08648, EC 2.2.1.6). Catalysed by acetolactate synthase I/II/III large subunit: ACAM_1581.
  (R)-2,3-Dihydroxy-3-methylpentanoate => (S)-3-Methyl-2-oxopentanoic acid. (R)-2,3-Dihydroxy-3-methylpentanoate <=> (S)-3-Methyl-2-oxopentanoic acid + H2O (R05070, EC 4.2.1.9). Catalysed by dihydroxy-acid dehydratase: ilvD.
  L-Aspartate => 4-Phospho-L-aspartate. ATP + L-Aspartate <=> ADP + 4-Phospho-L-aspartate (R00480, EC 2.7.2.4). Catalysed by aspartate kinase: lysC (ACAM_0728).
  4-Phospho-L-aspartate => L-Aspartate 4-semialdehyde. L-Aspartate 4-semialdehyde + Orthophosphate + NADP+ <=> 4-Phospho-L-aspartate + NADPH + H+ (R02291, EC 1.2.1.11). Catalysed by aspartate-semialdehyde dehydrogenase: asd (ACAM_0729).
  Links 2-Oxoglutarate + L-Phenylalanine and L-Glutamate + Phenylpyruvate. L-Phenylalanine + 2-Oxoglutarate <=> Phenylpyruvate + L-Glutamate (R00694, EC 2.6.1.1). Catalysed by aspartate aminotransferase: aspC (ACAM_0499), aspC (ACAM_1406).
  Links 2-Oxoglutarate + L-Tyrosine and L-Glutamate + 3-(4-Hydroxyphenyl)pyruvate. L-Tyrosine + 2-Oxoglutarate <=> 3-(4-Hydroxyphenyl)pyruvate + L-Glutamate (R00734, EC 2.6.1.1). Catalysed by aspartate aminotransferase: aspC.
  2-Oxoglutarate => Succinyl-CoA. 2 Reduced ferredoxin + Succinyl-CoA + CO2 + 2 H+ <=> 2 Oxidized ferredoxin + 2-Oxoglutarate + CoA (R01197, EC 1.2.7.11, 1.2.7.3). Catalysed by 2-oxoglutarate/2-oxoacid ferredoxin oxidoreductase subunit beta: ACAM_1332.
  2-Oxoglutarate => Succinyl-CoA. 2-Oxoglutarate + CoA + NAD+ <=> Succinyl-CoA + CO2 + NADH + H+ (R08549, EC 1.2.1.105). Catalysed by dihydrolipoyl dehydrogenase: pdhD (ACAM_1046).
  2-Oxoadipate => Glutaryl-CoA. 2-Oxoadipate + CoA + NAD+ <=> Glutaryl-CoA + CO2 + NADH + H+ (R01933, EC 1.2.1.-). Catalysed by dihydrolipoyl dehydrogenase: pdhD.
  2-Oxoadipate <=> L-2-Aminoadipate. L-2-Aminoadipate + 2-Oxoglutarate <=> 2-Oxoadipate + L-Glutamate (R01939, EC 2.6.1.39). Catalysed by 2-aminoadipate transaminase: agt (ACAM_0133).
  Pyruvate => Acetyl-CoA. Pyruvate + CoA + NAD+ <=> Acetyl-CoA + CO2 + NADH + H+ (R00209, EC 1.2.1.104). Catalysed by pyruvate dehydrogenase E1 component subunit alpha: pdhA (ACAM_1049); pyruvate dehydrogenase E1 component subunit beta: pdhB (ACAM_1048); dihydrolipoyl dehydrogenase: pdhD; pyruvate dehydrogenase E2 component (dihydrolipoyllysine-residue acetyltransferase): pdhC (ACAM_1047).
  Pyruvate => Acetyl-CoA. 2 Reduced ferredoxin + Acetyl-CoA + CO2 + 2 H+ <=> 2 Oxidized ferredoxin + Pyruvate + CoA (R01196, EC 1.2.7.11). Catalysed by 2-oxoglutarate/2-oxoacid ferredoxin oxidoreductase subunit beta: ACAM_1332.
  3-Methyl-2-oxobutanoic acid => 2-Methylpropanoyl-CoA. 3-Methyl-2-oxobutanoic acid + CoA + NAD+ <=> 2-Methylpropanoyl-CoA + CO2 + NADH + H+ (R01210, EC 1.2.1.25). Catalysed by dihydrolipoyl dehydrogenase: pdhD.
  (S)-3-Methyl-2-oxopentanoic acid => (S)-2-Methylbutanoyl-CoA. (S)-3-Methyl-2-oxopentanoic acid + CoA + NAD+ <=> (S)-2-Methylbutanoyl-CoA + CO2 + NADH + H+ (R03171, EC 1.2.1.25). Catalysed by dihydrolipoyl dehydrogenase: pdhD.
  Oxaloacetate <=> L-Aspartate. L-Aspartate + 2-Oxoglutarate <=> Oxaloacetate + L-Glutamate (R00355, EC 2.6.1.1). Catalysed by aspartate aminotransferase: aspC.
  4-Methyl-2-oxopentanoate => 3-Methylbutanoyl-CoA. 4-Methyl-2-oxopentanoate + CoA + NAD+ <=> 3-Methylbutanoyl-CoA + CO2 + NADH + H+ (R01651, EC 1.2.1.25). Catalysed by dihydrolipoyl dehydrogenase: pdhD.
  L-Alanine <=> Pyruvate. L-Alanine + Glyoxylate <=> Pyruvate + Glycine (R00369, EC 2.6.1.-). Catalysed by 2-aminoadipate transaminase: agt.

Modules complete in this genome:
  Lysine biosynthesis, mediated by LysW, 2-aminoadipate => lysine (M00031)
  Citrate cycle, first carbon oxidation, oxaloacetate => 2-oxoglutarate (M00010)
  Citrate cycle, second carbon oxidation, 2-oxoglutarate => oxaloacetate (M00011)
  Pyruvate oxidation, pyruvate => acetyl-CoA (M00307)
